A KEGG organism pathway
Organism: Cobetia sp. D5 (Prokaryotes > Bacteria > other Gammaproteobacteria > Cobetia)
Genes are placed on KEGG's reference pathway by orthology. The organism may not use every step.
Only part of this genome's gene assignments is listed here.

Reaction sequence 1:
Step 1: L-Serine => O-Acetyl-L-serine. L-Serine + Acetyl-CoA <=> O-Acetyl-L-serine + CoA (R00586, EC 2.3.1.30). Catalysed by serine O-acetyltransferase: cysE (U0O11_14630).
Step 2: O-Acetyl-L-serine + Hydrogen sulfide => L-Cysteine. O-Acetyl-L-serine + Hydrogen sulfide <=> L-Cysteine + Acetate (R00897, EC 2.5.1.47). Catalysed by cysteine synthase: cysK (U0O11_02670).

Further reactions:
Sulfate <=> Adenylyl sulfate. ATP + Sulfate <=> Diphosphate + Adenylyl sulfate (R00529, EC 2.7.7.4). Catalysed by bifunctional enzyme CysN/CysC: cysN (U0O11_10785); sulfate adenylyltransferase subunit 1: cysN (U0O11_05200); sulfate adenylyltransferase subunit 2: cysD (U0O11_05195), cysD (U0O11_10790).
Adenylyl sulfate => 3'-Phosphoadenylyl sulfate. ATP + Adenylyl sulfate <=> ADP + 3'-Phosphoadenylyl sulfate (R00509, EC 2.7.1.25). Catalysed by bifunctional enzyme CysN/CysC: cysN.
Acrylic acid <=> Propenoyl-CoA (R13454). Catalysed by CoA transferase: U0O11_10550.
3'-Phosphoadenylyl sulfate => Adenylyl sulfate. 3'-Phosphoadenylyl sulfate + H2O <=> Adenylyl sulfate + Orthophosphate (R00508, EC 3.1.3.7). Catalysed by 3'(2'), 5'-bisphosphate nucleotidase: cysQ (U0O11_10795), cysQ (U0O11_12310).
Thiosulfate => Sulfite. Thiosulfate + Cyanide ion <=> Sulfite + Thiocyanate (R01931, EC 2.8.1.1). Catalysed by thiosulfate/3-mercaptopyruvate sulfurtransferase: U0O11_05280; thiosulfate sulfurtransferase: glpE (U0O11_15220).

Name of this pathway: Sulfur metabolism - Cobetia sp. D5
KEGG pathway cobd00920
Class: Metabolism > Energy metabolism

Modules complete in this genome:
Cysteine biosynthesis, serine => cysteine (M00021)
Dimethylsulfoniopropionate (DMSP) degradation, cleavage pathway, DMSP => acetyl-CoA (M00991)
